One subsystem of 1512.95 (emmamglass/ProbioticsAndWomensHealth), a genome-scale metabolic model of [Clostridium] symbiosum: 17 reactions and 20 genes.
The model file names no subsystems; reactions are grouped by the subsystem or pathway that their identifiers have in BiGG, VMH, KEGG or MetaCyc, so a group may be only a fragment of its pathway.
The model names genes by KEGG entries, such as ofo:BRW83_0753. These are probably homologs, not this organism's own genes.

reaction | equation | compartment | EC | gene rule | PMID
(R)-2-Methylmalate Hydro-Lyase | D-Citramalate <-> H2O + Citraconate | cytosol | 4.2.1.35 | ofo:BRW83_0753 or cbol:CGC65_10875 or lacy:A4V08_06940 | -
2-methylmaleate hydratase | Citraconate + H2O <-> D-erythro-3-Methylmalate | cytosol | - | ofo:BRW83_0753 or cbol:CGC65_10875 or lacy:A4V08_06940 | -
(2R,3S)-3-methylmalate:NAD+ oxidoreductase | NAD + D-erythro-3-Methylmalate -> NADH + CO2 + 2-Oxobutyrate | cytosol | 1.1.1.85 | cso:CLS_14060 | -
Acetolactate Synthase | Pyruvate + H+ + 2-Oxobutyrate <-> CO2 + 2-Aceto-2-hydroxybutanoate | cytosol | 2.2.1.6 | mer:MMINT_12090 or ova:OBV_15910 or cso:CLS_02720 or cso:CLS_14090 or cso:CLS_19560 or ruk:A4V00_18180 | -
(S)-2-Aceto-2-hydroxybutanoate:NADP+ oxidoreductase (isomerizing) | 2-Aceto-2-hydroxybutanoate <-> (R)-3-Hydroxy-3-methyl-2-oxopentanoate | cytosol | 1.1.1.86, 5.4.99.3 | cso:CLS_19570 | -
(R)-2,3-Dihydroxy-3-methylpentanoate:NADP+ oxidoreductase | NADP + 2,3-Dihydroxy-3-methylvalerate <-> NADPH + H+ + (R)-3-Hydroxy-3-methyl-2-oxopentanoate | cytosol | 1.1.1.86 | cso:CLS_19570 | -
Isopropylmalate Isomerase | 3-Isopropylmalate <-> H2O + 2-Isopropylmaleate | cytosol | 4.2.1.33 | ofo:BRW83_0753 or cbol:CGC65_10875 or lacy:A4V08_06940 | -
Isopropylmalate Isomerase | 2-Isopropylmalate <-> 2-Isopropylmaleate + H2O | cytosol | 4.2.1.33 | ofo:BRW83_0753 or cbol:CGC65_10875 or lacy:A4V08_06940 | -
(S)-2-acetolactate pyruvate-lyase (carboxylating) | 2 Pyruvate + H+ -> CO2 + (2S)-2-hydroxy-2-methyl-3-oxobutanoate | cytosol | 2.2.1.6, 4.1.3.18 | mer:MMINT_12090 or ova:OBV_15910 or cso:CLS_02720 or cso:CLS_14090 or cso:CLS_19560 or ruk:A4V00_18180 | -
(R)-2,3-Dihydroxy-3-methylbutanoate:NADP+ oxidoreductase (isomerizing) | NADPH + H+ + (2S)-2-hydroxy-2-methyl-3-oxobutanoate <-> NADP + (2R)-2,3-dihydroxy-3-methylbutanoate | cytosol | 1.1.1.86 | cso:CLS_19570 | -
(R)-2,3-Dihydroxy-3-methylbutanoate hydro-lyase | (2R)-2,3-dihydroxy-3-methylbutanoate -> H2O + 3-Methyl-2-oxobutanoate | cytosol | 4.2.1.9 | cbol:CGC65_04635 or afn:Acfer_0078 | -
2-Isopropylmalate Synthase | Acetyl-CoA + 3-Methyl-2-oxobutanoate + H2O -> CoA + 2-Isopropylmalate + H+ | cytosol | 2.3.3.13, 4.1.3.12 | cso:CLS_11520 or sku:Sulku_2675 or mear:Mpt1_c02690 or rho:RHOM_13905 or acel:acsn021_37080 | -
Valine--Pyruvate Aminotransferase | L-Valine + Pyruvate <-> L-Alanine + 3-Methyl-2-oxobutanoate | cytosol | 2.6.1.66 | bpsc:BBPC_0939 or nei:BG910_00260 | -
(S)-2-Acetolactate methylmutase | (2S)-2-hydroxy-2-methyl-3-oxobutanoate <-> 2-Oxo-3-hydroxyisovalerate | cytosol | 1.1.1.86, 5.4.99.3 | cso:CLS_19570 | -
(R)-2,3-Dihydroxy-3-methylbutanoate:NADP+ oxidoreductase | NADP + 2,3-Dihydroxy-isovalerate <-> NADPH + H+ + 2-Oxo-3-hydroxyisovalerate | cytosol | 1.1.1.86 | cso:CLS_19570 | -
(2R,3S)-3-isopropylmalate:NAD+ oxidoreductase | NAD + 3-Isopropylmalate <-> 2-isopropyl-3-oxosuccinate + NADH + H+ | cytosol | 1.1.1.85 | cso:CLS_14060 | -
Dihydroxy-Acid Dehydratase | 2,3-Dihydroxy-3-methylvalerate -> H2O + 3MOP | cytosol | 4.2.1.9 | cbol:CGC65_04635 or afn:Acfer_0078 | -

Subsystem: Valine, leucine and isoleucine biosynthesis